One subsystem of Pseudomonas_putida_KT2440_SEED_model (yw595/SEED), a genome-scale metabolic model of Pseudomonas putida KT2440: 5 reactions and 8 genes.

1. (S)-Malate:NADP+ oxidoreductase(oxaloacetate-decarboxylating), EC 1.1.1.39
   NADP + L-Malate → NADPH + CO2 + Pyruvate  (cytosol)
   Genes: peg.5016

2. Pyruvate:carbon-dioxide ligase (ADP-forming), EC 6.4.1.1
   ATP + Pyruvate + H2CO3 ⇌ ADP + Phosphate + Oxaloacetate + H+  (cytosol)
   Genes: peg.5277 and peg.5278

3. ATP:oxaloacetate carboxy-lyase (transphosphorylating), EC 4.1.1.49
   ATP + Oxaloacetate + H+ → ADP + CO2 + Phosphoenolpyruvate  (cytosol)
   Genes: peg.5359 and peg.5360

4. ATP:pyruvate O2-phosphotransferase, EC 2.7.1.40
   ATP + Pyruvate ⇌ ADP + Phosphoenolpyruvate  (cytosol)
   Genes: (peg.1351) or (peg.4247)

5. ATP:pyruvate,water phosphotransferase, EC 2.7.9.2
   H2O + ATP + Pyruvate → Phosphate + AMP + Phosphoenolpyruvate + H+  (cytosol)
   Genes: peg.2062

Genes: peg.5277, peg.5278, peg.5016, peg.1351, peg.4247, peg.5359, peg.5360, peg.2062

Subsystem: Pyruvate metabolism I: anaplerotic reactions, PEP